One subsystem of 1735.14 (emmamglass/ProbioticsAndWomensHealth), a genome-scale metabolic model of Holdemanella biformis: 8 reactions and 12 genes.
The model file names no subsystems; reactions are grouped by the subsystem or pathway that their identifiers have in BiGG, VMH, KEGG or MetaCyc, so a group may be only a fragment of its pathway.
Gene identifiers with a prefix, such as mka:MK1414, appear to be sequence matches in KEGG and can belong to other species.

1. adenosylcobyric acid synthase (glutamine-hydrolysing), EC 6.3.5.10
   4 H2O + 4 L-Glutamine + Adenosyl cobyrinate diamide + 4 ATP <-> Adenosylcobyric acid + 4 Phosphate + 4 L-Glutamate + 4 ADP + 4 H+  (cytosol)
   Genes: mka:MK1414

2. S-Adenosyl-L-Methionine:Cobalt-Precorrin-5B (C1)-Methyltransferase, EC 2.1.1.195
   Cobalt-precorrin 5B + S-Adenosyl-L-methionine <-> Cobalt-precorrin 6 + S-Adenosyl-homocysteine + H+  (cytosol)
   Genes: fpr:FP2_02770 or pth:PTH_0951 or fpa:FPR_29210

3. Anaerobic Cobalt Chelatase, EC 4.99.1.3
   Co2+ + Sirohydrochlorin <-> Cobalt-precorrin 2 + 2 H+  (cytosol)
   Genes: kal:KALB_1452

4. (S)-4-Amino-5-oxopentanoate 4,5-aminomutase, EC 5.4.3.8
   L-Glutamate1-semialdehyde <-> 5-Aminolevulinate  (cytosol)
   Genes: nfa:NFA_14400

5. Coproporphyrinogen-Iii:S-Adenosyl-L-Methionine Oxidoreductase(Decarboxylating), EC 1.3.98.3, 1.3.99.22
   CoproporphyrinogenIII + 2 S-Adenosyl-L-methionine <-> ProtoporphyrinogenIX + 2 5'-Deoxyadenosine + 2 CO2 + 2 L-Methionine  (cytosol)
   Genes: euc:EC1_13110 or leq:BCB68_02415 or cbei:LF65_00908

6. CobT, EC 2.4.2.21
   Dimethylbenzimidazole + Nicotinate ribonucleotide <-> alpha-Ribazole 5'-phosphate + H+ + Niacin  (cytosol)
   Genes: rix:RO1_12860

7. alpha-ribazole 5-phosphate phosphatase, EC 3.1.3.73
   H2O + alpha-Ribazole 5'-phosphate -> alpha-Ribazole + Phosphate  (cytosol)
   Genes: bpb:bpr_I1985

8. Ferroxidase, Iron Ii:Oxygen Oxidoreductase, EC 1.16.3.1
   4 Fe2+ + O2 + 4 H+ <-> 4 fe3 + 2 H2O  (cytosol)
   Genes: nca:Noca_1774

Genes: mka:MK1414, fpr:FP2_02770, pth:PTH_0951, fpa:FPR_29210, kal:KALB_1452, nfa:NFA_14400, euc:EC1_13110, leq:BCB68_02415, cbei:LF65_00908, rix:RO1_12860, bpb:bpr_I1985, nca:Noca_1774

Subsystem: Porphyrin and chlorophyll metabolism